Glycosphingolipid metabolism in Homo sapiens
Subsystem of blankName (saracardoso/Metabolic_Models), a genome-scale metabolic model of Homo sapiens. It holds 21 reactions and 78 genes.

1. MAR00787, EC 3.2.1.45
   glucosylceramide pool + H2O => ceramide pool + glucose  (lysosome)
   Genes: GBA1 or SAPCD1 Closed in the default model.

2. MAR00794, EC 3.1.6.2
   dehydroepiandrosterone sulfate + H2O => dehydroepiandrosterone + H+ + sulfate  (cytosol)
   Genes: STS

3. MAR00797, EC 3.1.4.12
   H2O + SM pool => ceramide pool + H+ + phosphocholine  (lysosome)
   Genes: SMPD3 or SMPD2 or SMPD4 or SMPD1 or ENPP7 Closed in the default model.

4. MAR00808, EC 3.2.1.52
   globoside + H2O => globotriaosylceramide + N-acetylgalactosamine  (lysosome)
   Genes: HEXB or HEXD or HEXA

5. MAR00804, EC 3.2.1.52
   globotriaosylceramide + H2O => galactose + LacCer pool  (lysosome)
   Genes: HEXB or HEXD or HEXA

6. MAR00832, EC 3.2.1.23
   GM1 + H2O => galactose + GM2  (lysosome)
   Genes: LCT and GLB1L and GLB1 and TMPPE Closed in the default model.

7. MAR00835
   GM2 + GM2A => GM2A-GM2  (lysosome)
   Genes: GM2A

8. MAR00836, EC 3.2.1.52
   GM2A-GM2 + H2O => GM2A + GM3 + N-acetylgalactosamine  (lysosome)
   Genes: HEXB or HEXD or HEXA

9. MAR00826, EC 3.2.1.18
   GM3 + H2O => LacCer pool + N-acetylneuraminate  (lysosome)
   Genes: NEU2 or NEU3 or NEU4 or NEU1

10. MAR00914, EC 3.2.1.46
   H2O + psychosine => galactose + sphingosine  (lysosome)
   Genes: GALC
   Evidence: PMID 8281145

11. MAR00919, EC 2.4.1.45
   ceramide pool + UDP-galactose => D-galactosyl-N-acylsphingosine + H+ + UDP  (cytosol)
   Genes: UGT8
   Evidence: PMID 9125199, 423891, 423891, 423891, 9125199, 9125199

12. MAR00924, EC 2.4.1.-
   D-galactosyl-N-acylsphingosine + UDP-galactose => digalactosylceramide + H+ + UDP  (cytosol)
   Genes: GLT8D1 or B4GALT7 or PIGV or PIGB or POMGNT1 or B4GALT1 or UGGT2 or GALNTL5 or GALNT7 or B4GALT2 or A4GNT or B4GALT6 or PIGZ or GLT8D2 or B4GALT4 or GCNT7 or STT3A or UGGT1 or B4GALNT3 or PIGM or OGT or GBGT1 or B3GNT7 or B4GALT5 or B4GALT3 or B3GALT2 or B3GALNT2 or POGLUT1 or STT3B or B4GALNT2 or MGAT5B or B3GNT2 or B3GALT1 or FUT9 or POFUT3 or QTGAL or B3GNT4 or B3GNT5 or B3GNT8 or B3GNT3 or FUT7 or B4GALNT4 or B3GALT5 or B3GLCT or ALG1L1P or FUT4 or POFUT4 or B3GNT6 or GLT6D1 or MGAT4D or B3GNT9 or ALG1L2
   Evidence: PMID 7930586, 7930586, 7930586

13. MAR00920, EC 2.4.1.45
   ceramide pool + UDP-galactose => D-galactosyl-N-acylsphingosine + H+ + UDP  (Golgi apparatus)
   Genes: UGT8
   Evidence: PMID 9125199, 423891, 423891, 423891, 9125199, 9125199 Closed in the default model.

14. MAR00925, EC 2.4.1.-
   D-galactosyl-N-acylsphingosine + UDP-galactose => digalactosylceramide + H+ + UDP  (Golgi apparatus)
   Genes: GLT8D1 or B4GALT7 or PIGV or PIGB or POMGNT1 or B4GALT1 or UGGT2 or GALNTL5 or GALNT7 or B4GALT2 or A4GNT or B4GALT6 or PIGZ or GLT8D2 or B4GALT4 or GCNT7 or STT3A or UGGT1 or B4GALNT3 or PIGM or OGT or GBGT1 or B3GNT7 or B4GALT5 or B4GALT3 or B3GALT2 or B3GALNT2 or POGLUT1 or STT3B or B4GALNT2 or MGAT5B or B3GNT2 or B3GALT1 or FUT9 or POFUT3 or QTGAL or B3GNT4 or B3GNT5 or B3GNT8 or B3GNT3 or FUT7 or B4GALNT4 or B3GALT5 or B3GLCT or ALG1L1P or FUT4 or POFUT4 or B3GNT6 or GLT6D1 or MGAT4D or B3GNT9 or ALG1L2
   Evidence: PMID 7930586, 7930586, 7930586 Closed in the default model.

15. MAR00921, EC 2.4.1.45
   ceramide pool + UDP-galactose => D-galactosyl-N-acylsphingosine + H+ + UDP  (endoplasmic reticulum)
   Genes: UGT8
   Evidence: PMID 9125199, 423891, 423891, 423891, 9125199, 9125199 Closed in the default model.

16. MAR00926, EC 2.4.1.-
   glucosylceramide pool + UDP-galactose => H+ + LacCer pool + UDP  (cytosol)
   Genes: GLT8D1 or B4GALT7 or PIGV or PIGB or POMGNT1 or B4GALT1 or UGGT2 or GALNTL5 or GALNT7 or B4GALT2 or A4GNT or B4GALT6 or PIGZ or GLT8D2 or B4GALT4 or GCNT7 or STT3A or UGGT1 or B4GALNT3 or PIGM or OGT or GBGT1 or B3GNT7 or B4GALT5 or B4GALT3 or B3GALT2 or B3GALNT2 or POGLUT1 or STT3B or B4GALNT2 or MGAT5B or B3GNT2 or B3GALT1 or FUT9 or POFUT3 or QTGAL or B3GNT4 or B3GNT5 or B3GNT8 or B3GNT3 or FUT7 or B4GALNT4 or B3GALT5 or B3GLCT or ALG1L1P or FUT4 or POFUT4 or B3GNT6 or GLT6D1 or MGAT4D or B3GNT9 or ALG1L2
   Evidence: PMID 11172001, 11172001, 11172001 Closed in the default model.

17. N-Acylsphingosine Galactosyltransferase, EC 2.4.1.47
   UDP-galactose + ceramide pool => H+ + UDP + D-galactosyl-N-acylsphingosine  (extracellular)
   Evidence: PMID 423891, 9125199 Closed in the default model.

18. N-Acylsphingosine Galactosyltransferase, EC 2.4.1.47
   UDP-galactose + ceramide pool => H+ + UDP + D-galactosyl-N-acylsphingosine  (nucleus)
   Evidence: PMID 423891, 9125199 Closed in the default model.

19. MAR00790, EC 3.1.6.8
   H2O + sulfatide => D-galactosyl-N-acylsphingosine + H+ + sulfate  (lysosome)
   Genes: ARSD or ARSA or ARSL Closed in the default model.

20. MAR00792, EC 2.8.2.11
   D-galactosyl-N-acylsphingosine + PAPS => H+ + PAP + sulfatide  (lysosome)
   Genes: GAL3ST1 Closed in the default model.

21. MAR00793, EC 3.2.1.46
   D-galactosyl-N-acylsphingosine + H2O => ceramide pool + glucose  (lysosome)
   Genes: GALC

Genes: GBA1, SAPCD1, ARSD, ARSA, ARSL, GAL3ST1, GALC, STS, SMPD3, SMPD2, SMPD4, SMPD1, ENPP7, HEXB, HEXD, HEXA, NEU2, NEU3, NEU4, NEU1, LCT, GLB1L, GLB1, TMPPE, GM2A, UGT8, GLT8D1, B4GALT7, PIGV, PIGB, POMGNT1, B4GALT1, UGGT2, GALNTL5, GALNT7, B4GALT2, A4GNT, B4GALT6, PIGZ, GLT8D2, B4GALT4, GCNT7, STT3A, UGGT1, B4GALNT3, PIGM, OGT, GBGT1, B3GNT7, B4GALT5, B4GALT3, B3GALT2, B3GALNT2, POGLUT1, STT3B, B4GALNT2, MGAT5B, B3GNT2, B3GALT1, FUT9, POFUT3, QTGAL, B3GNT4, B3GNT5, B3GNT8, B3GNT3, FUT7, B4GALNT4, B3GALT5, B3GLCT, ALG1L1P, FUT4, POFUT4, B3GNT6, GLT6D1, MGAT4D, B3GNT9, ALG1L2